One subsystem of 121 (SBRG/bigg_models), a genome-scale metabolic model of an organism or community that the file does not name: 14 reactions and 21 genes.

- Fumarate + 2-Demethylmenaquinol 8 → Succinate + 2-Demethylmenaquinone 8 in the cytosol. Fumarate reductase (EC 1.3.99.1), encoded by E2348C_4479 and E2348C_4480 and E2348C_4481 and E2348C_4482.
- CoA + Succinate + ATP ⇌ Succinyl-CoA + ADP + Phosphate in the cytosol. Succinyl-CoA synthetase (ADP-forming) (EC 6.2.1.5), encoded by E2348C_0607 and E2348C_0608.
- Fumarate + H2O ⇌ L-Malate in the cytosol. Fumarase (EC 4.2.1.2), encoded by E2348C_1697 or E2348C_1697 or E2348C_1696.
- NAD+ + L-Malate ⇌ NADH + H+ + Oxaloacetate in the cytosol. Malate dehydrogenase (EC 1.1.1.299, 1.1.1.37), encoded by E2348C_3507.
- Acetyl-CoA + H2O + Oxaloacetate → CoA + Citrate + H+ in the cytosol. Citrate synthase (EC 2.3.3.1, 2.3.3.16, 2.3.3.3), encoded by E2348C_0600.
- Citrate ⇌ cis-Aconitate + H2O in the cytosol. Aconitase (half-reaction A, Citrate hydro-lyase) (EC 4.2.1.3), encoded by E2348C_0121 or E2348C_1468.
- cis-Aconitate + H2O ⇌ Isocitrate in the cytosol. Aconitase (half-reaction B, Isocitrate hydro-lyase) (EC 4.2.1.3), encoded by E2348C_0121 or E2348C_1468.
- Isocitrate + NADP+ ⇌ NADPH + 2-Oxoglutarate + CO2 in the cytosol. Isocitrate dehydrogenase (NADP) (EC 1.1.1.42), encoded by E2348C_1277.
- CoA + NAD+ + 2-Oxoglutarate → Succinyl-CoA + CO2 + NADH in the cytosol. 2-Oxogluterate dehydrogenase (EC 1.2.1.52, 1.2.4.2, 1.8.1.4), encoded by E2348C_0119 and E2348C_0605 and E2348C_0606.
- Citrate → Acetate + Oxaloacetate in the cytosol. Citrate lyase (EC 4.1.3.6), encoded by (E2348C_0516 and E2348C_0517 and E2348C_0518) and E2348C_0515.
- O2 + L-Malate ⇌ Hydrogen peroxide + Oxaloacetate in the cytosol. Malate oxidase (EC 1.1.5.4), no gene assigned.
- Ubiquinone-8 + L-Malate → Ubiquinol-8 + Oxaloacetate in the cytosol. Malate dehydrogenase (ubiquinone 8 as acceptor), encoded by E2348C_2355.
- L-Malate + Menaquinone 8 → Menaquinol 8 + Oxaloacetate in the cytosol. Malate dehydrogenase (menaquinone 8 as acceptor), encoded by E2348C_2355.
- Fumarate + Menaquinol 8 → Menaquinone 8 + Succinate in the cytosol. Fumarate reductase, encoded by E2348C_4479 and E2348C_4480 and E2348C_4481 and E2348C_4482.

Subsystem: Citric Acid Cycle